Starch and sucrose metabolism in Brevundimonas bacteroides DSM 4726
Subsystem of AGORA 1.03 Brevundimonas bacteroides DSM 4726, a genome-scale metabolic model of Brevundimonas bacteroides DSM 4726. It holds 13 reactions and 11 genes.

1. Alpha-Amylase, Extracellular (Strch1 -> Strch2)
   8 Water + starch, structure 1 (1,6-{7[1,4-Glc], 4[1,4-Glc]}) => 8 D-glucose + starch, structure 2 (1,6-{2[1,4-Glc], [1,4-Glc]})  (extracellular space)

2. Oligo-1, 6-Glucosidase (Strch2 ->Strch3), Extracellular
   Water + starch, structure 2 (1,6-{2[1,4-Glc], [1,4-Glc]}) => D-glucose + Maltose  (extracellular space)

3. 1,4-beta-D-Glucan glucohydrolase, EC 3.2.1.21, 3.2.1.74
   cellobiose + Water => 2 D-glucose  (cytosol)
   Genes: g.240103.CDS.727

4. beta-glucosidase (methyl-alpha-D-glucoside)
   Water + alpha-Methyl-D-glucoside <=> D-glucose + methanol  (cytosol)
   Genes: g.240103.CDS.727

5. beta-glucosidase
   Water + beta-Methylglucoside <=> D-glucose + methanol  (cytosol)
   Genes: g.240103.CDS.727

6. Maltose phosphorylase
   Maltose + hydrogenphosphate <=> beta D-Glucose 1-phosphate + D-glucose  (cytosol)
   Genes: g.240103.CDS.2173 and g.240103.CDS.2173

7. alpha,alpha-Trehalose:orthophosphate beta-D-glucosyltransferase
   hydrogenphosphate + Trehalose <=> beta D-Glucose 1-phosphate + D-glucose  (cytosol)
   Genes: g.240103.CDS.2173 and g.240103.CDS.2173

8. 1,4-beta-D-Glucan glucohydrolase, reversible
   cellobiose + Water <=> 2 beta D-glucose  (cytosol)
   Genes: g.240103.CDS.727

9. alpha,alpha-trehalose-phosphate synthase (UDP-forming), EC 2.4.1.15
   D-Glucose 6-phosphate + UDPglucose => proton + alpha,alpha-Trehalose 6-phosphate + UDP  (cytosol)
   Genes: g.240103.CDS.8

10. trehalose-phosphatase, EC 3.1.3.12
   Water + alpha,alpha-Trehalose 6-phosphate => hydrogenphosphate + Trehalose  (cytosol)
   Genes: g.240103.CDS.240

11. maltose trehalose isomerase, EC 5.4.99.16
   Trehalose <=> Maltose  (cytosol)
   Genes: g.240103.CDS.2094 or g.240103.CDS.2813

12. Alpha-Glucosidase, EC 3.2.1.20
   Water + Maltose => 2 D-glucose  (cytosol)
   Genes: g.240103.CDS.532 or (g.240103.CDS.908 or g.240103.CDS.866)

13. maltose O-acetyltransferase, EC 2.3.1.79
   Acetyl-CoA + Maltose <=> Acetyl-maltose + Coenzyme A  (cytosol)
   Genes: g.240103.CDS.630 or g.240103.CDS.2027

Genes: g.240103.CDS.727, g.240103.CDS.532, g.240103.CDS.908, g.240103.CDS.866, g.240103.CDS.630, g.240103.CDS.2027, g.240103.CDS.2173, g.240103.CDS.2094, g.240103.CDS.2813, g.240103.CDS.240, g.240103.CDS.8